A KEGG organism pathway
Organism: Felis catus (domestic cat) (Eukaryotes > Animals > Mammals > Carnivora) (part 7 of 14)
Projected from a reference pathway through KEGG orthologs, so not all of it need apply to this organism.

[Further reactions]
* (2S)-Ethylmalonyl-CoA <=> (2R)-Ethylmalonyl-CoA (R09979, EC 5.1.99.1). Catalysed by methylmalonyl-CoA/ethylmalonyl-CoA epimerase: MCEE.
* 2-Oxoglutarate <=> L-Glutamate. L-Glutamate + NADP+ + H2O <=> 2-Oxoglutarate + Ammonia + NADPH + H+ (R00248, EC 1.4.1.3). Catalysed by glutamate dehydrogenase (NAD(P)+): GLUD1 (101090049).
* D-Erythrose 4-phosphate + Glycerone phosphate <=> Sedoheptulose 1,7-bisphosphate. Sedoheptulose 1,7-bisphosphate <=> Glycerone phosphate + D-Erythrose 4-phosphate (R01829, EC 4.1.2.13). Catalysed by fructose-bisphosphate aldolase, class I: ALDOB, ALDOC, ALDOA.
* 3-Methyl-2-oxobutanoic acid <=> L-Valine. L-Valine + 2-Oxoglutarate <=> 3-Methyl-2-oxobutanoic acid + L-Glutamate (R01214, EC 2.6.1.42). Catalysed by branched-chain amino acid aminotransferase: BCAT2, BCAT1.
* (S)-3-Methyl-2-oxopentanoic acid <=> L-Isoleucine. L-Isoleucine + 2-Oxoglutarate <=> (S)-3-Methyl-2-oxopentanoic acid + L-Glutamate (R02199, EC 2.6.1.42). Catalysed by branched-chain amino acid aminotransferase: BCAT2, BCAT1.
* D-Glycerate <=> 2-Phospho-D-glycerate. D-Glycerate + ATP <=> 2-Phospho-D-glycerate + ADP (R08572, EC 2.7.1.165). Catalysed by glycerate 2-kinase: GLYCTK (101081790).
* L-Glutamate <=> L-Glutamyl-tRNA(Glu). tRNA(Glu) + L-Glutamate + ATP <=> L-Glutamyl-tRNA(Glu) + Diphosphate + AMP (R05578, EC 6.1.1.17). Catalysed by glutamyl-tRNA synthetase: EARS2 (101099263); bifunctional glutamyl/prolyl-tRNA synthetase: EPRS1 (101094820).
* Malonyl-[acp] methyl ester <=> 3-Ketoglutaryl-[acp] methyl ester. Malonyl-[acp] methyl ester + Malonyl-[acyl-carrier protein] <=> 3-Ketoglutaryl-[acp] methyl ester + CO2 + Acyl-carrier protein (R10115, EC 2.3.1.179). Catalysed by 3-oxoacyl-[acyl-carrier-protein] synthase II: OXSM.
* Glutaryl-[acp] methyl ester <=> 3-Ketopimeloyl-[acp] methyl ester. Glutaryl-[acp] methyl ester + Malonyl-[acyl-carrier protein] <=> 3-Ketopimeloyl-[acp] methyl ester + CO2 + Acyl-carrier protein (R10119, EC 2.3.1.179). Catalysed by 3-oxoacyl-[acyl-carrier-protein] synthase II: OXSM.
* Uridine <=> alpha-D-Ribose 1-phosphate. Uridine + Orthophosphate <=> Uracil + alpha-D-Ribose 1-phosphate (R01876, EC 2.4.2.3). Catalysed by uridine phosphorylase: UPP1 (101082223).
* Riboflavin <=> FMN. ATP + Riboflavin <=> ADP + FMN (R00549, EC 2.7.1.26). Catalysed by riboflavin kinase: RFK (101096678).
* FMN <=> FAD. ATP + FMN <=> Diphosphate + FAD (R00161, EC 2.7.7.2). Catalysed by FAD synthetase: FLAD1 (101092414).
* 5-Methoxy-2-methyl-3-(all-trans-polyprenyl)benzene-1,4-diol <=> 3-Demethylubiquinol. 5-Methoxy-2-methyl-3-(all-trans-polyprenyl)benzene-1,4-diol + Reduced acceptor + Oxygen <=> 3-Demethylubiquinol + Acceptor + H2O (R12067, EC 1.14.99.60). Catalysed by 3-demethoxyubiquinol 3-hydroxylase: COQ7.
* L-Cystathionine <=> L-Homocysteine. L-Cystathionine + H2O <=> L-Homocysteine + Ammonia + Pyruvate (R01286, EC 4.4.1.13). Catalysed by kynurenine---oxoglutarate transaminase / cysteine-S-conjugate beta-lyase / glutamine---phenylpyruvate transaminase: KYAT3 (101082171), KYAT1 (101082605).
* L-Homocysteine <=> L-Methionine. 5-Methyltetrahydrofolate + L-Homocysteine <=> Tetrahydrofolate + L-Methionine (R00946, EC 2.1.1.13). Catalysed by 5-methyltetrahydrofolate--homocysteine methyltransferase: MTR (101101166).
* Cob(II)yrinate a,c diamide <=> Adenosyl cobyrinate a,c diamide. 2 ATP + 2 Cob(II)yrinate a,c diamide + [Reduced NADPH---hemoprotein reductase] <=> 2 Triphosphate + 2 Adenosyl cobyrinate a,c diamide + [Oxidized NADPH---hemoprotein reductase] (R12184, EC 2.5.1.17). Catalysed by cob(I)alamin adenosyltransferase: MMAB (101093552).
* 5-Carboxy-2-pentenoyl-CoA <=> (3S)-3-Hydroxyadipyl-CoA. 5-Carboxy-2-pentenoyl-CoA + H2O <=> (3S)-3-Hydroxyadipyl-CoA (R06942, EC 4.2.1.17). Catalysed by enoyl-CoA hydratase: ECHS1; enoyl-CoA hydratase / 3-hydroxyacyl-CoA dehydrogenase / 3,2-trans-enoyl-CoA isomerase: EHHADH; enoyl-CoA hydratase / long-chain 3-hydroxyacyl-CoA dehydrogenase: HADHA.
* (3S)-3-Hydroxyadipyl-CoA <=> 3-Oxoadipyl-CoA. (3S)-3-Hydroxyadipyl-CoA + NAD+ <=> 3-Oxoadipyl-CoA + NADH + H+ (R06941, EC 1.1.1.35). Catalysed by 3-hydroxyacyl-CoA dehydrogenase: HADH; enoyl-CoA hydratase / 3-hydroxyacyl-CoA dehydrogenase / 3,2-trans-enoyl-CoA isomerase: EHHADH.
* D-Fructose 6-phosphate <=> D-Mannose 6-phosphate. D-Mannose 6-phosphate <=> D-Fructose 6-phosphate (R00772, EC 5.3.1.8). Catalysed by mannose-6-phosphate isomerase: MPI (101082316).
* L-Galactose <=> L-Galactono-1,4-lactone. L-Galactose + NAD+ <=> L-Galactono-1,4-lactone + NADH + H+ (R07675, EC 1.1.1.122). Catalysed by D-threo-aldose 1-dehydrogenase: HSD17B14 (101080341).
* Oxaloacetate <=> L-Aspartate. L-Aspartate + 2-Oxoglutarate <=> Oxaloacetate + L-Glutamate (R00355, EC 2.6.1.1). Catalysed by aspartate aminotransferase, cytoplasmic: GOT1, GOT1L1; aspartate aminotransferase, mitochondrial: GOT2.
* Pyruvate <=> L-Alanine. L-Alanine + 2-Oxoglutarate <=> Pyruvate + L-Glutamate (R00258, EC 2.6.1.2). Catalysed by alanine transaminase: GPT2 (101088131), GPT (101097207).
* L-Glutamate <=> N-Acetyl-L-glutamate. Acetyl-CoA + L-Glutamate <=> CoA + N-Acetyl-L-glutamate (R00259, EC 2.3.1.1). Catalysed by N-acetylglutamate synthase: NAGS (101097029).
* 7,8-Dihydroneopterin 3'-triphosphate <=> 6-Carboxy-5,6,7,8-tetrahydropterin. 7,8-Dihydroneopterin 3'-triphosphate + H2O <=> 6-Carboxy-5,6,7,8-tetrahydropterin + Acetaldehyde + Triphosphate (R09959, EC 4.1.2.50). Catalysed by 6-pyruvoyltetrahydropterin/6-carboxytetrahydropterin synthase: PTS.
* Acetate <=> Acetyl-CoA. ATP + Acetate + CoA <=> AMP + Diphosphate + Acetyl-CoA (R00235, EC 6.2.1.1). Catalysed by acetyl-CoA synthetase: ACSS2 (101083834), ACSS1 (101089092).
* 2-Oxo-3-hydroxy-4-phosphobutanoate <=> O-Phospho-4-hydroxy-L-threonine. O-Phospho-4-hydroxy-L-threonine + 2-Oxoglutarate <=> 2-Oxo-3-hydroxy-4-phosphobutanoate + L-Glutamate (R05085, EC 2.6.1.52). Catalysed by phosphoserine aminotransferase: PSAT1.
* Pyridoxine phosphate <=> Pyridoxal phosphate. Pyridoxine phosphate + Oxygen <=> Hydrogen peroxide + Pyridoxal phosphate (R00278, EC 1.4.3.5). Catalysed by pyridoxamine 5'-phosphate oxidase: PNPO (101085004).
* Thiamin monophosphate <=> Thiamine. Thiamin monophosphate + H2O <=> Thiamine + Orthophosphate (R02135, EC 3.1.3.1, 3.1.3.2). Catalysed by alkaline phosphatase: ALPI, ALPL; low molecular weight phosphotyrosine protein phosphatase: ACP1 (101092352).
* Thiamine <=> Thiamin diphosphate. ATP + Thiamine <=> AMP + Thiamin diphosphate (R00619, EC 2.7.6.2). Catalysed by thiamine pyrophosphokinase: TPK1 (101086049).
* L-Tryptophan <=> Tryptamine. L-Tryptophan <=> Tryptamine + CO2 (R00685, EC 4.1.1.105, 4.1.1.28). Catalysed by aromatic-L-amino-acid/L-tryptophan decarboxylase: DDC.
* 2-trans,6-trans-Farnesal <=> Farnesoic acid. 2-trans,6-trans-Farnesal + NAD+ + H2O <=> Farnesoic acid + NADH + H+ (R08146, EC 1.2.1.3). Catalysed by aldehyde dehydrogenase (NAD+): ALDH1B1, ALDH16A1, ALDH2, ALDH3A2.
* L-Threonine <=> 2-Oxobutanoate. L-Threonine <=> 2-Oxobutanoate + Ammonia (R00996, EC 4.3.1.19). Catalysed by L-serine/L-threonine ammonia-lyase: SDS (101086928), SDSL (101089899).
* L-Cystathionine <=> L-Cysteine. L-Cystathionine + H2O <=> L-Cysteine + Ammonia + 2-Oxobutanoate (R01001, EC 4.4.1.1). Catalysed by cystathionine gamma-lyase: CTH (101083282).
* L-Tyrosine <=> Tyramine. L-Tyrosine <=> Tyramine + CO2 (R00736, EC 4.1.1.28). Catalysed by aromatic-L-amino-acid/L-tryptophan decarboxylase: DDC.
* Ammonia <=> L-Glutamine. ATP + L-Glutamate + Ammonia <=> ADP + Orthophosphate + L-Glutamine (R00253, EC 6.3.1.2). Catalysed by glutamine synthetase: GLUL (101093325).
* (2R)-3-Sulfolactate <=> 3-Sulfopyruvate. (2R)-3-Sulfolactate + NAD+ <=> 3-Sulfopyruvate + NADH + H+ (R07136, EC 1.1.1.37). Catalysed by malate dehydrogenase: MDH1; malate dehydrogenase: MDH2.
* L-Aspartate <=> beta-Alanine. L-Aspartate <=> beta-Alanine + CO2 (R00489, EC 4.1.1.11, 4.1.1.15). Catalysed by glutamate decarboxylase: GAD2, 101089901, GAD1; sulfinoalanine decarboxylase / aspartate 1-decarboxylase: GADL1 (101090963), CSAD (101099732).
* Acetoacetate <=> (R)-3-Hydroxybutanoate. (R)-3-Hydroxybutanoate + NAD+ <=> Acetoacetate + NADH + H+ (R01361, EC 1.1.1.30). Catalysed by 3-hydroxybutyrate dehydrogenase: BDH1 (101084982).
* Sarcosine <=> Glycine. Sarcosine + H2O + Oxygen <=> Glycine + Formaldehyde + Hydrogen peroxide (R00610, EC 1.5.3.1). Catalysed by sarcosine oxidase / L-pipecolate oxidase: PIPOX (101094711).
* L-Serine <=> Pyruvate. L-Serine <=> Pyruvate + Ammonia (R00220, EC 4.3.1.17, 4.3.1.19). Catalysed by L-serine/L-threonine ammonia-lyase: SDS, SDSL.
* Spermine <=> 3-Aminopropanal. Spermine + Oxygen + H2O <=> Spermidine + 3-Aminopropanal + Hydrogen peroxide (R09076, EC 1.5.3.16). Catalysed by spermine oxidase: SMOX (101084867).
* 3-Aminopropanal <=> beta-Alanine. 3-Aminopropanal + NAD+ + H2O <=> beta-Alanine + NADH + H+ (R00904, EC 1.2.1.3, 1.2.1.5). Catalysed by aldehyde dehydrogenase (NAD+): ALDH1B1, ALDH16A1, ALDH2, ALDH3A2; aldehyde dehydrogenase (NAD(P)+): ALDH3B1 (101094208), ALDH3A1 (101096364), 105259663; aldehyde dehydrogenase family 9 member A1: ALDH9A1; aldehyde dehydrogenase family 7 member A1: ALDH7A1.
* Caffeine <=> 1,7-Dimethylxanthine. Caffeine + NADPH + Oxygen + H+ <=> 1,7-Dimethylxanthine + NADP+ + Formaldehyde + H2O (R07939, EC 1.14.14.1). Catalysed by cytochrome P450 family 1 subfamily A2: CYP1A2 (554345).
* dTDP-glucose <=> dTDP-4-oxo-6-deoxy-D-glucose. dTDP-glucose <=> dTDP-4-oxo-6-deoxy-D-glucose + H2O (R06513, EC 4.2.1.46). Catalysed by dTDP-glucose 4,6-dehydratase: TGDS (101095221).
* N-Acetyl-alpha-D-galactosamine 1-phosphate <=> UDP-N-acetyl-D-galactosamine. UTP + N-Acetyl-alpha-D-galactosamine 1-phosphate <=> Diphosphate + UDP-N-acetyl-D-galactosamine (R10183, EC 2.7.7.83). Catalysed by UDP-N-acetylglucosamine/UDP-N-acetylgalactosamine diphosphorylase: UAP1, UAP1L1.
* Glycerone <=> Glycerone phosphate. ATP + Glycerone <=> ADP + Glycerone phosphate (R01011, EC 2.7.1.29). Catalysed by triose/dihydroxyacetone kinase / FAD-AMP lyase (cyclizing): TKFC (101081330).
* (S)-Malate <=> Pyruvate + CO2. (S)-Malate + NADP+ <=> Pyruvate + CO2 + NADPH + H+ (R00216, EC 1.1.1.40). Catalysed by malate dehydrogenase (oxaloacetate-decarboxylating)(NADP+): ME1 (101082153), ME3 (101094204).
* Sulfate <=> Adenylyl sulfate. ATP + Sulfate <=> Diphosphate + Adenylyl sulfate (R00529, EC 2.7.7.4). Catalysed by 3'-phosphoadenosine 5'-phosphosulfate synthase: PAPSS1 (101088837), PAPSS2 (101097918).
* Adenylyl sulfate <=> 3'-Phosphoadenylyl sulfate. ATP + Adenylyl sulfate <=> ADP + 3'-Phosphoadenylyl sulfate (R00509, EC 2.7.1.25). Catalysed by 3'-phosphoadenosine 5'-phosphosulfate synthase: PAPSS1, PAPSS2.
* 2,5-Dioxopentanoate <=> 2-Oxoglutarate. 2,5-Dioxopentanoate + NADP+ + H2O <=> 2-Oxoglutarate + NADPH + H+ (R00264, EC 1.2.1.3). Catalysed by aldehyde dehydrogenase (NAD+): ALDH1B1, ALDH16A1, ALDH2, ALDH3A2.
* Phenylpyruvate <=> L-Phenylalanine. L-Phenylalanine + 2-Oxoglutarate <=> Phenylpyruvate + L-Glutamate (R00694, EC 2.6.1.1, 2.6.1.5). Catalysed by tyrosine aminotransferase: TAT; aspartate aminotransferase, cytoplasmic: GOT1, GOT1L1; aspartate aminotransferase, mitochondrial: GOT2.
* alpha-D-Glucose 6-phosphate <=> D-Glucose 1-phosphate. D-Glucose 1-phosphate <=> alpha-D-Glucose 6-phosphate (R00959, EC 5.4.2.2). Catalysed by phosphoglucomutase: PGM1; phosphoglucomutase / phosphopentomutase: PGM2 (101095577).
* L-Glutamate 5-semialdehyde <=> L-Glutamate. L-Glutamate 5-semialdehyde + NADP+ + H2O <=> L-Glutamate + NADPH + H+ (R13148, EC 1.2.1.88). Catalysed by 1-pyrroline-5-carboxylate dehydrogenase: ALDH4A1 (101089025).
* D-Mannose 6-phosphate <=> 3-Deoxy-D-glycero-D-galacto-non-2-ulopyranosonate 9-phosphate. Phosphoenolpyruvate + D-Mannose 6-phosphate + H2O <=> 3-Deoxy-D-glycero-D-galacto-non-2-ulopyranosonate 9-phosphate + Orthophosphate (R11439, EC 2.5.1.132). Catalysed by sialic acid synthase: NANS.
* 3-Deoxy-D-glycero-D-galacto-non-2-ulopyranosonate <=> CMP-3-deoxy-D-glycero-D-galacto-non-2-ulopyranosonate. CTP + 3-Deoxy-D-glycero-D-galacto-non-2-ulopyranosonate <=> Diphosphate + CMP-3-deoxy-D-glycero-D-galacto-non-2-ulopyranosonate (R11441, EC 2.7.7.92). Catalysed by N-acylneuraminate/3-deoxy-D-glycero-D-galacto-nononate cytidylyltransferase: CMAS.
* UDP-glucuronate <=> UDP-D-xylose. UDP-glucuronate <=> UDP-D-xylose + CO2 (R01384, EC 4.1.1.35). Catalysed by UDP-glucuronate decarboxylase: UXS1 (101099113).
* myo-Inositol <=> D-Glucuronate. myo-Inositol + Oxygen <=> D-Glucuronate + H2O (R01184, EC 1.13.99.1). Catalysed by inositol oxygenase: MIOX (101081909).
* N-Acetyl-D-glucosamine <=> N-Acetyl-D-glucosamine 6-phosphate. ATP + N-Acetyl-D-glucosamine <=> ADP + N-Acetyl-D-glucosamine 6-phosphate (R01201, EC 2.7.1.59). Catalysed by N-acetylglucosamine kinase: NAGK (101098786).
* L-Ornithine <=> Putrescine. L-Ornithine <=> Putrescine + CO2 (R00670, EC 4.1.1.17). Catalysed by ornithine decarboxylase: ODC1 (101087473), 101101148.
* Lc3Cer <=> Paragloboside. UDP-D-galactose + Lc3Cer <=> UDP + Paragloboside (R05977, EC 2.4.1.275, 2.4.1.-). Catalysed by beta-1,4-galactosyltransferase 1: B4GALT1; beta-1,4-galactosyltransferase 2: B4GALT2; beta-1,4-galactosyltransferase 3: B4GALT3; beta-1,4-galactosyltransferase 4: B4GALT4 (101100325).
* Hexadecanoic acid <=> Palmitoyl-CoA. ATP + Hexadecanoic acid + CoA <=> AMP + Palmitoyl-CoA + Diphosphate (R01280, EC 6.2.1.3). Catalysed by long-chain-fatty-acid---CoA ligase: ACSL3 (101081999), ACSL1 (101090257), ACSL4 (101090925), ACSL6 (101093740), ACSL5 (101101342); long-chain-fatty-acid---CoA ligase: 101085442, ACSBG1 (101091449), ACSBG3 (102900010).
* Ubiquinone + NADH + H+ => Ubiquinol + NAD+. Ubiquinone + NADH + H+ + 4 H+ <=> Ubiquinol + NAD+ + 4 H+ (R11945, EC 7.1.1.2). Catalysed by NADH-ubiquinone oxidoreductase chain 1: ND1 (807939); NADH-ubiquinone oxidoreductase chain 2: ND2 (807935); NADH-ubiquinone oxidoreductase chain 3: ND3 (807938); NADH-ubiquinone oxidoreductase chain 4: ND4 (807928); NADH-ubiquinone oxidoreductase chain 4L: ND4L (807937); NADH-ubiquinone oxidoreductase chain 5: ND5 (807929); NADH-ubiquinone oxidoreductase chain 6: ND6 (807930); NADH dehydrogenase (ubiquinone) Fe-S protein 1: NDUFS1 (101100747); NADH dehydrogenase (ubiquinone) Fe-S protein 2: NDUFS2 (101088298); NADH dehydrogenase (ubiquinone) Fe-S protein 3: NDUFS3 (101096914); NADH dehydrogenase (ubiquinone) Fe-S protein 7: NDUFS7 (101096448); NADH dehydrogenase (ubiquinone) Fe-S protein 8: NDUFS8 (101094451); NADH dehydrogenase (ubiquinone) flavoprotein 1: NDUFV1 (101093395); NADH dehydrogenase (ubiquinone) flavoprotein 2: NDUFV2 (101080579).
* Ubiquinone + Succinate <=> Ubiquinol + Fumarate (R13223, EC 1.3.5.1). Catalysed by succinate dehydrogenase (ubiquinone) flavoprotein subunit: SDHA; succinate dehydrogenase (ubiquinone) iron-sulfur subunit: SDHB.
* D-Ribose 5-phosphate <=> 5-Phospho-alpha-D-ribose 1-diphosphate. ATP + D-Ribose 5-phosphate <=> AMP + 5-Phospho-alpha-D-ribose 1-diphosphate (R01049, EC 2.7.6.1). Catalysed by ribose-phosphate pyrophosphokinase: PRPS1L1 (101085451), PRPS1 (101086044), PRPS2 (101086786), PRPS1L1 (123378925).
* (Glc)3 (GlcNAc)2 (Man)9 (PP-Dol)1 + Protein asparagine <=> Dolichyl diphosphate + (Glc)3 (GlcNAc)2 (Man)9 (Asn)1. Protein asparagine + G00008 <=> Dolichyl diphosphate + G00009 (R05976, EC 2.4.99.18). Catalysed by dolichyl-diphosphooligosaccharide---protein glycosyltransferase subunit 4: OST4 (101081535); dolichyl-diphosphooligosaccharide---protein glycosyltransferase: STT3A (101083108), STT3B (101092883); dolichyl-diphosphooligosaccharide---protein glycosyltransferase subunit 1 (ribophorin I): RPN1 (101087978); dolichyl-diphosphooligosaccharide---protein glycosyltransferase subunit 2 (ribophorin II): RPN2 (101101302); dolichyl-diphosphooligosaccharide---protein glycosyltransferase subunit DAD1/OST2: DAD1 (101088756); dolichyl-diphosphooligosaccharide---protein glycosyltransferase subunit 3/6: TUSC3 (101081724); dolichyl-diphosphooligosaccharide---protein glycosyltransferase subunit DDOST/WBP1: DDOST (101093032).
* ADP + Orthophosphate <=> ATP + H2O. ATP + H2O <=> ADP + Orthophosphate (R00086, EC 3.6.1.15, 3.6.1.5, 3.6.1.-). Catalysed by adenosinetriphosphatase: ENTPD2 (101100604); apyrase: ENTPD8 (101085582), ENTPD1 (101096356), ENTPD3 (101098083); nucleoside-triphosphatase: NTPCR (101088956).
* Malonyl-[acyl-carrier protein] + Hexadecanoyl-[acp] <=> 3-Oxostearoyl-[acp]. Hexadecanoyl-[acp] + Malonyl-[acyl-carrier protein] <=> 3-Oxostearoyl-[acp] + Acyl-carrier protein + CO2 (R07762, EC 2.3.1.179, 2.3.1.199). Catalysed by 3-oxoacyl-[acyl-carrier-protein] synthase II: OXSM; elongation of very long chain fatty acids protein 6: ELOVL6 (101082563).
* Tetradecanoyl-[acp] <=> Tetradecanoic acid. Tetradecanoyl-[acp] + H2O <=> Acyl-carrier protein + Tetradecanoic acid (R08159, EC 3.1.2.14). Catalysed by fatty acid synthase, animal type: FASN.
* Hexadecanoyl-[acp] <=> Hexadecanoic acid. Hexadecanoyl-[acp] + H2O <=> Acyl-carrier protein + Hexadecanoic acid (R01706, EC 2.3.1.85). Catalysed by fatty acid synthase, animal type: FASN.
* Hexadecanoic acid <=> Palmitoyl-CoA. Palmitoyl-CoA + H2O <=> CoA + Hexadecanoic acid (R01274, EC 3.1.2.2, 3.1.2.22). Catalysed by acyl-coenzyme A thioesterase 1/2/4: 101092274, ACOT4 (101092524), 101092771; palmitoyl-protein thioesterase: PPT2 (101095578), PPT1 (101097408); acyl-coenzyme A thioesterase 7: ACOT7 (101090371).
* Palmitoyl-CoA + Retinol <=> CoA + Retinyl palmitate (R02367, EC 2.3.1.76). Catalysed by diacylglycerol O-acyltransferase 1: DGAT1; diacylglycerol O-acyltransferase 2-like protein 4: AWAT2 (101086879).
* Links Retinyl palmitate and Hexadecanoic acid + Retinol. Retinyl palmitate + H2O <=> Retinol + Hexadecanoic acid (R02368, EC 3.1.1.-). Catalysed by patatin-like phospholipase domain-containing protein 4: PNPLA4 (101083743).
* Retinol <=> Retinal. Retinol + NAD+ <=> Retinal + NADH + H+ (R02124, EC 1.1.1.1, 1.1.1.105). Catalysed by S-(hydroxymethyl)glutathione dehydrogenase / alcohol dehydrogenase: ADH5 (101101307); retinol dehydrogenase / 3alpha-hydroxysteroid dehydrogenase: DHRS9; retinol dehydrogenase 16: RDH16 (101088854); 17beta-estradiol 17-dehydrogenase / all-trans-retinol dehydrogenase (NAD+) / 3alpha(17beta)-hydroxysteroid dehydrogenase (NAD+): HSD17B6; alcohol dehydrogenase 1/7: 101100387; alcohol dehydrogenase 4: ADH4 (101101050); all-trans-retinol dehydrogenase (NAD+): SDR16C5 (101082207); dehydrogenase/reductase SDR family member 7C: DHRS7C (101084145).
* Retinal <=> beta-Carotene. beta-Carotene + Oxygen <=> 2 Retinal (R00032, EC 1.13.11.63). Catalysed by beta-carotene 15,15'-dioxygenase: BCO1 (101101606).
* Retinal <=> Retinoate. Retinal + NAD+ + H2O <=> Retinoate + NADH + H+ (R02123, EC 1.2.1.36). Catalysed by retinal dehydrogenase: ALDH1A3 (101081050), ALDH1A2 (101082916), ALDH1A1 (101090397).
* Retinoate <=> all-trans-4-Hydroxyretinoic acid. Retinoate + [Reduced NADPH---hemoprotein reductase] + Oxygen <=> all-trans-4-Hydroxyretinoic acid + [Oxidized NADPH---hemoprotein reductase] + H2O (R08392, EC 1.14.14.1, 1.14.14.-). Catalysed by cytochrome P450 family 1 subfamily A1: CYP1A1 (554347); cytochrome P450 family 1 subfamily A2: CYP1A2; cytochrome P450 family 2 subfamily A: CYP2A25 (101089561), CYP2A13 (101089816); cytochrome P450 family 2 subfamily B: CYP2B6 (105259649), 105260134; cytochrome P450 family 2 subfamily C: CYP2C41 (101089396), 101089804; cytochrome P450 family 2 subfamily S1: CYP2S1 (101086936); cytochrome P450 family 2 subfamily W1: CYP2W1 (101088802); cytochrome P450 family 3 subfamily A: CYP3A132 (100642187), CYP3A131 (100652377); cytochrome P450 family 26 subfamily A: CYP26A1 (101086422); cytochrome P450 family 26 subfamily B: CYP26B1 (101100712); cytochrome P450 family 26 subfamily C: CYP26C1 (101093894).
* Retinal <=> Retinoate. Retinal + Oxygen + H2O <=> Retinoate + Hydrogen peroxide (R02125, EC 1.2.3.1). Catalysed by aldehyde oxidase: AOX2 (101085487).
* Links Retinol and Retinyl ester. Acyl-CoA + Retinol <=> CoA + Retinyl ester (R02366, EC 2.3.1.76). Catalysed by diacylglycerol O-acyltransferase 1: DGAT1; diacylglycerol O-acyltransferase 2-like protein 4: AWAT2.
* Links Retinyl ester and 11-cis-Retinol. Retinyl ester + H2O <=> 11-cis-Retinol + Fatty acid (R08388, EC 3.1.1.64). Catalysed by retinoid isomerohydrolase / lutein isomerase: RPE65 (101090034).
* 11-cis-Retinol <=> 11-cis-Retinyl palmitate. Palmitoyl-CoA + 11-cis-Retinol <=> CoA + 11-cis-Retinyl palmitate (R08381, EC 2.3.1.76). Catalysed by diacylglycerol O-acyltransferase 1: DGAT1.
* 11-cis-Retinol <=> 11-cis-Retinyl palmitate. Palmitoylphosphatidylcholine + 11-cis-Retinol <=> 11-cis-Retinyl palmitate + 2-Acyl-sn-glycero-3-phosphocholine (R08389, EC 2.3.1.135). Catalysed by phosphatidylcholine-retinol O-acyltransferase: LRAT (101092432).
* Retinol <=> Retinal. Retinol + NADP+ <=> Retinal + NADPH + H+ (R08379, EC 1.1.1.300, 1.1.1.-). Catalysed by short-chain dehydrogenase/reductase 3: DHRS3 (101080307); dehydrogenase/reductase SDR family member 4: DHRS4 (101098145); retinol dehydrogenase 8: RDH8 (101088392); retinol dehydrogenase 10: RDH10 (101081605); retinol dehydrogenase 11: RDH11 (101093193); retinol dehydrogenase 12: RDH12 (101093615); retinol dehydrogenase 13: RDH13 (101093062).
* Links Retinol and Retinyl ester. Phosphatidylcholine + Retinol <=> 2-Acyl-sn-glycero-3-phosphocholine + Retinyl ester (R08387, EC 2.3.1.135). Catalysed by phosphatidylcholine-retinol O-acyltransferase: LRAT.
* CoA <=> Acyl-carrier protein. CoA + Apo-[acyl-carrier protein] <=> Adenosine 3',5'-bisphosphate + Acyl-carrier protein (R01625, EC 2.7.8.-). Catalysed by 4'-phosphopantetheinyl transferase: AASDHPPT (101098739).
* Pantetheine 4'-phosphate <=> Dephospho-CoA. Dephospho-CoA + H2O <=> Pantetheine 4'-phosphate + AMP (R03036, EC 3.6.1.9). Catalysed by ectonucleotide pyrophosphatase/phosphodiesterase family member 1/3: ENPP3 (101094103), ENPP1 (101094350).
* Acetyl-CoA <=> Malonyl-CoA. Malonyl-CoA <=> Acetyl-CoA + CO2 (R00233, EC 4.1.1.9). Catalysed by malonyl-CoA decarboxylase: MLYCD (101086616).
* Malonyl-CoA <=> Very-long-chain 3-oxoacyl-CoA. Very-long-chain acyl-CoA + Malonyl-CoA <=> Very-long-chain 3-oxoacyl-CoA + CO2 + CoA (R10825, EC 2.3.1.199). Catalysed by elongation of very long chain fatty acids protein 6: ELOVL6; elongation of very long chain fatty acids protein 2: ELOVL2 (101093184); elongation of very long chain fatty acids protein 5: ELOVL5 (101086147); elongation of very long chain fatty acids protein 1: ELOVL1 (101097500); elongation of very long chain fatty acids protein 3: ELOVL3 (101101255); elongation of very long chain fatty acids protein 4: ELOVL4 (101101313), 102900369; elongation of very long chain fatty acids protein 7: ELOVL7 (101098770).
* Acetoacetyl-CoA <=> Acetoacetate. Succinyl-CoA + Acetoacetate <=> Succinate + Acetoacetyl-CoA (R00410, EC 2.8.3.5). Catalysed by 3-oxoacid CoA-transferase: OXCT1 (100151771), 101088562, OXCT2 (111561711).
* Acetoacetyl-CoA <=> Acetoacetate. ATP + Acetoacetate + CoA <=> AMP + Diphosphate + Acetoacetyl-CoA (R01357, EC 6.2.1.16). Catalysed by acetoacetyl-CoA synthetase: AACS (101082951).
* Cholesterol <=> Cholesterol sulfate. Cholesterol + Sulfate <=> Cholesterol sulfate + H2O (R08941, EC 3.1.6.2). Catalysed by steryl-sulfatase: STS (101082979).
* Cholesterol <=> Cholesterol sulfate. Cholesterol + 3'-Phosphoadenylyl sulfate <=> Cholesterol sulfate + Adenosine 3',5'-bisphosphate (R08977, EC 2.8.2.2). Catalysed by alcohol sulfotransferase: SULT2B1 (101086863).
* 3alpha,7alpha-Dihydroxy-5beta-cholestane <=> 3alpha,7alpha,12alpha-Trihydroxy-5beta-cholestane. 3alpha,7alpha-Dihydroxy-5beta-cholestane + [Reduced NADPH---hemoprotein reductase] + Oxygen <=> 3alpha,7alpha,12alpha-Trihydroxy-5beta-cholestane + [Oxidized NADPH---hemoprotein reductase] + H2O (R07204, EC 1.14.14.139). Catalysed by sterol 12-alpha-hydroxylase: CYP8B1.
* Chenodeoxycholoyl-CoA <=> Chenodeoxycholate. Chenodeoxycholoyl-CoA + AMP + Diphosphate <=> Chenodeoxycholate + CoA + ATP (R08743, EC 6.2.1.7). Catalysed by solute carrier family 27 (fatty acid transporter), member 5: SLC27A5.
* Episterol <=> 5,7,24(28)-Ergostatrienol. Episterol + 2 Ferrocytochrome b5 + Oxygen + 2 H+ <=> 5,7,24(28)-Ergostatrienol + 2 Ferricytochrome b5 + 2 H2O (R07505). Catalysed by Delta7-sterol 5-desaturase: SC5D.
* 24-Methylenecholesterol <=> 24-epi-Campesterol. 24-Methylenecholesterol + NADPH + H+ <=> 24-epi-Campesterol + NADP+ (R11096, EC 1.3.1.-). Catalysed by Delta24-sterol reductase: DHCR24.
* beta-Alanine <=> beta-Alanyl-L-lysine. ATP + L-Lysine + beta-Alanine <=> ADP + Orthophosphate + beta-Alanyl-L-lysine (R00910, EC 6.3.2.11). Catalysed by carnosine synthase: CARNS1 (101080661).
* beta-Alanine <=> Carnosine. ATP + L-Histidine + beta-Alanine <=> ADP + Orthophosphate + Carnosine (R01164, EC 6.3.2.11). Catalysed by carnosine synthase: CARNS1.
* Carnosine <=> beta-Alanyl-N(pi)-methyl-L-histidine. S-Adenosyl-L-methionine + Carnosine <=> S-Adenosyl-L-homocysteine + beta-Alanyl-N(pi)-methyl-L-histidine (R02144, EC 2.1.1.22). Catalysed by carnosine N-methyltransferase: CARNMT1 (101092964).
* beta-Alanine <=> Carnosine. Carnosine + H2O <=> beta-Alanine + L-Histidine (R01166, EC 3.4.13.18, 3.4.13.20). Catalysed by beta-Ala-His dipeptidase: CNDP1 (101099503); cytosolic nonspecific dipeptidase: CNDP2 (101095774).
* beta-Alanine + N(pi)-Methyl-L-histidine <=> beta-Alanyl-N(pi)-methyl-L-histidine. ATP + N(pi)-Methyl-L-histidine + beta-Alanine <=> ADP + Orthophosphate + beta-Alanyl-N(pi)-methyl-L-histidine (R03286, EC 6.3.2.11). Catalysed by carnosine synthase: CARNS1.
* beta-Alanine + N(pi)-Methyl-L-histidine <=> beta-Alanyl-N(pi)-methyl-L-histidine. beta-Alanyl-N(pi)-methyl-L-histidine + H2O <=> beta-Alanine + N(pi)-Methyl-L-histidine (R03288, EC 3.4.13.20). Catalysed by beta-Ala-His dipeptidase: CNDP1.
* 3-Oxopropanoate <=> beta-Alanine. beta-Alanine + 2-Oxoglutarate <=> 3-Oxopropanoate + L-Glutamate (R00908, EC 2.6.1.19). Catalysed by 4-aminobutyrate aminotransferase / (S)-3-amino-2-methylpropionate transaminase: ABAT.
* Propanoyl-CoA <=> (S)-Methylmalonyl-CoA. (S)-Methylmalonyl-CoA <=> Propanoyl-CoA + CO2 (R00923, EC 4.1.1.-). Catalysed by ethylmalonyl-CoA/methylmalonyl-CoA decarboxylase: ECHDC1 (101086310).
* Methylmalonate <=> (R)-Methylmalonyl-CoA. Methylmalonate + CoA + ATP <=> (R)-Methylmalonyl-CoA + AMP + Diphosphate (R03383, EC 6.2.1.-). Catalysed by malonyl-CoA/methylmalonyl-CoA synthetase: ACSF3 (101099921).
* Propanoyl-CoA <=> 2-Methylacetoacetyl-CoA. Propanoyl-CoA + Acetyl-CoA <=> CoA + 2-Methylacetoacetyl-CoA (R00927, EC 2.3.1.16). Catalysed by acetyl-CoA acyltransferase 2: ACAA2, 111559111; acetyl-CoA acyltransferase: HADHB; acetyl-CoA acyltransferase 1: ACAA1.
* Propanoyl-CoA <=> Enzyme N6-(S-propyldihydrolipoyl)lysine. Propanoyl-CoA + Enzyme N6-(dihydrolipoyl)lysine <=> CoA + Enzyme N6-(S-propyldihydrolipoyl)lysine (R10998, EC 2.3.1.168). Catalysed by 2-oxoisovalerate dehydrogenase E2 component (dihydrolipoyl transacylase): DBT.
* 2,5-Dichloro-4-oxohex-2-enedioate <=> 2,5-Dichloro-carboxymethylenebut-2-en-4-olide. 2,5-Dichloro-carboxymethylenebut-2-en-4-olide + H2O <=> 2,5-Dichloro-4-oxohex-2-enedioate (R06835, EC 3.1.1.45). Catalysed by carboxymethylenebutenolidase: CMBL (101093165).
* L-Glutamate <=> L-Glutamine. L-Glutamine + H2O <=> L-Glutamate + Ammonia (R00256, EC 3.5.1.2, 6.3.5.5). Catalysed by glutaminase: GLS (101080395), GLS2 (101100228); carbamoyl-phosphate synthase / aspartate carbamoyltransferase / dihydroorotase: CAD.
* 2-Oxoglutaramate <=> 2-Oxoglutarate. 2-Oxoglutaramate + H2O <=> 2-Oxoglutarate + Ammonia (R00269, EC 3.5.1.3). Catalysed by omega-amidase: NIT2 (101093040).
* L-Glutamate <=> (S)-1-Pyrroline-5-carboxylate. (S)-1-Pyrroline-5-carboxylate + NAD+ + 2 H2O <=> L-Glutamate + NADH + H+ (R00707, EC 1.2.1.88). Catalysed by 1-pyrroline-5-carboxylate dehydrogenase: ALDH4A1.
* 2-Oxoglutarate <=> L-Glutamate. L-Glutamate + NAD+ + H2O <=> 2-Oxoglutarate + Ammonia + NADH + H+ (R00243, EC 1.4.1.3). Catalysed by glutamate dehydrogenase (NAD(P)+): GLUD1.
* Glycine + 2-Oxoglutarate <=> Glyoxylate + L-Glutamate. Glycine + H2O + Oxygen <=> Glyoxylate + Ammonia + Hydrogen peroxide (R00366, EC 1.4.3.3). Catalysed by D-amino-acid oxidase: DAO (101087429).
* Glyoxylate <=> Glycolate. Glycolate + NADP+ <=> Glyoxylate + NADPH + H+ (R00465, EC 1.1.1.79). Catalysed by glyoxylate/hydroxypyruvate reductase: GRHPR.
* Glyoxylate <=> (4R)-4-Hydroxy-2-oxoglutarate. (4R)-4-Hydroxy-2-oxoglutarate <=> Pyruvate + Glyoxylate (R00471, EC 4.1.3.16). Catalysed by 4-hydroxy-2-oxoglutarate aldolase: HOGA1 (101101417).
* (4R)-4-Hydroxy-2-oxoglutarate <=> L-erythro-4-Hydroxyglutamate. L-erythro-4-Hydroxyglutamate + 2-Oxoglutarate <=> (4R)-4-Hydroxy-2-oxoglutarate + L-Glutamate (R05052, EC 2.6.1.1). Catalysed by aspartate aminotransferase, cytoplasmic: GOT1, GOT1L1; aspartate aminotransferase, mitochondrial: GOT2.

Name of this pathway: Metabolic pathways - Felis catus (domestic cat)
KEGG pathway fca01100
